One subsystem of iCHO2441 (HamedRst/GEM-engine), a genome-scale metabolic model of an organism or community that the file does not name: 646 reactions and 266 genes (part 1 of 4).
The model file names no subsystems; reactions are grouped by the subsystem or pathway that their identifiers have in BiGG, VMH, KEGG or MetaCyc, so a group may be only a fragment of its pathway.

1. N1-Methylnicotinamide transport
   H2O [cytosol] + ATP(4-) [cytosol] + 1-methylnicotinamide [cytosol] -> H+ [cytosol] + ADP(3-) [cytosol] + phosphate [cytosol] + 1-methylnicotinamide [extracellular space]

2. 24,25-Dihydroxyvitamin D2 transport from cytoplasm
   24R,25-Dihyoxyvitamin D2 [cytosol] -> 24R,25-Dihyoxyvitamin D2 [extracellular space]

3. 24,25-Dihydroxyvitamin D3 transport from cytoplasm
   (24R)-24,25-dihydroxycalciol [cytosol] -> (24R)-24,25-dihydroxycalciol [extracellular space]

4. xenobiotic transport
   4-nitrobenzene-1,2-diol [extracellular space] <-> 4-nitrobenzene-1,2-diol [cytosol]

5. 25-hydroxyvitamin D2 transport from cytoplasm
   25-Hydroxyvitamin D2 [cytosol] <-> 25-Hydroxyvitamin D2 [extracellular space]

6. 25-hydroxyvitamin D3 transport from cytoplasm
   Calcidiol; 25-Hydroxyvitamin D3 [cytosol] <-> Calcidiol; 25-Hydroxyvitamin D3 [extracellular space]
   Genes: 100763450 or 100772030

7. 2-hydroxybutyrate cotransport with proton
   2-Hydroxybutyrate [extracellular space] + H+ [extracellular space] <-> H+ [cytosol] + 2-Hydroxybutyrate [cytosol]
   Genes: 100768407 or 100775004 or 100772122 or 100756769 or 100752961

8. 2-methylcitrate transport via diffusion
   2-methylcitrate(3-) [cytosol] <-> 2-methylcitrate(3-) [extracellular space]

9. 3,4-Dihydroxyphenylethyleneglycol transport (diffusion)
   3,4-Dihydroxyphenylethyleneglycol [cytosol] <-> 3,4-Dihydroxyphenylethyleneglycol [extracellular space]

10. 3,4-Dihydroxy-L-phenylalanine transport
   L-dopa [extracellular space] <-> L-dopa [cytosol]
   Genes: 100774015

11. Transport of 3-(4-hydroxyphenyl)pyruvate
   3-(4-hydroxyphenyl)pyruvate [extracellular space] <-> 3-(4-hydroxyphenyl)pyruvate [cytosol]

12. 3-amino-isobutyrate transport
   (S)-3-aminoisobutyric acid [cytosol] -> (S)-3-aminoisobutyric acid [extracellular space]

13. 3MLDA extracellular transport via diffusion
   3-Methylimidazoleacetic acid [cytosol] <-> 3-Methylimidazoleacetic acid [extracellular space]

14. Transport of 3-methyl-2-oxobutanoate
   3-methyl-2-oxobutanoate [extracellular space] <-> 3-methyl-2-oxobutanoate [cytosol]

15. xenobiotic transport
   4 hydroxy debrisoquine [extracellular space] <-> 4 hydroxy debrisoquine [cytosol]

16. Transport of 4-methyl-2-oxopentanoate
   4-methyl-2-oxopentanoate [extracellular space] <-> 4-methyl-2-oxopentanoate [cytosol]

17. 4-methylpentanal transport
   4-methylpentanal [cytosol] <-> 4-methylpentanal [extracellular space]

18. xenobiotic transport
   4 hydroxy tolbutamide [extracellular space] <-> 4 hydroxy tolbutamide [cytosol]

19. xenobiotic transport
   4-Nitrophenyl sulfate [extracellular space] <-> 4-Nitrophenyl sulfate [cytosol]

20. xenobiotic transport
   4-nitrophenol [extracellular space] <-> 4-nitrophenol [cytosol]

21. 4-Pyridoxal secretion
   H2O [cytosol] + ATP(4-) [cytosol] + 4-pyridoxic acid [cytosol] -> H+ [cytosol] + ADP(3-) [cytosol] + phosphate [cytosol] + 4-pyridoxic acid [extracellular space]

22. glucuronidated compound transport
   H2O [cytosol] + ATP(4-) [cytosol] + 5alpha-Dihydrotestosterone glucuronide [cytosol] -> H+ [cytosol] + ADP(3-) [cytosol] + phosphate [cytosol] + 5alpha-Dihydrotestosterone glucuronide [extracellular space]
   Genes: 100689208

23. sulfonated testosterone transport
   5alpha-Dihydrotestosterone sulfate [cytosol] <-> 5alpha-Dihydrotestosterone sulfate [extracellular space]

24. 5 alpha dihydrotesterone transport
   17beta-hydroxy-5alpha-androstan-3-one [extracellular space] <-> 17beta-hydroxy-5alpha-androstan-3-one [cytosol]

25. xenobiotic transport
   5 hydroxy omeprazole [extracellular space] <-> 5 hydroxy omeprazole [cytosol]

26. 5-hydroxy-L-tryptophan secretion via secretory vesicle (ATP driven)
   2 H2O [cytosol] + 2 ATP(4-) [cytosol] + 3 5-hydroxy-L-tryptophan [cytosol] -> 2 H+ [cytosol] + 2 ADP(3-) [cytosol] + 2 phosphate [cytosol] + 3 5-hydroxy-L-tryptophan [extracellular space]
   Genes: 100774860 or 100755842

27. Transport of 5-S-methyl-5-thioadenosine
   5-Methylthioadenosine [extracellular space] <-> 5-Methylthioadenosine [cytosol]

28. 5-Methyltetrahydrofolate transport via receptor binding and protolysis
   5-Methyltetrahydrofolate [extracellular space] <-> 5-Methyltetrahydrofolate [cytosol]
   Genes: 100689330

29. 5-methyltetrahydrofolate transport via anion exchange
   hydroxide ion [cytosol] + 5-Methyltetrahydrofolate [extracellular space] <-> hydroxide ion [extracellular space] + 5-Methyltetrahydrofolate [cytosol]
   Genes: 100689407

30. 5-formyltetrahydrofolate transport via anion exchange
   hydroxide ion [cytosol] + 5-formyltetrahydrofolate(2-) [extracellular space] <-> 5-formyltetrahydrofolate(2-) [cytosol] + hydroxide ion [extracellular space]
   Genes: 100689407

31. folate transport via anion exchange
   hydroxide ion [cytosol] + Folate [extracellular space] <-> hydroxide ion [extracellular space] + Folate [cytosol]
   Genes: 100689407

32. Folate Transport by ABCa11
   H2O [cytosol] + ATP(4-) [cytosol] + Folate [cytosol] -> H+ [cytosol] + ADP(3-) [cytosol] + phosphate [cytosol] + Folate [extracellular space]
   Genes: 100689208 or 100689220 or 100682535 or 100766754 or 100774121 or 100761503

33. Folate facilitated diffusion
   Folate [extracellular space] -> Folate [cytosol]

34. tetrahydrofolate transport via anion exchange
   hydroxide ion [cytosol] + 5,6,7,8-Tetrahydrofolate [extracellular space] <-> hydroxide ion [extracellular space] + 5,6,7,8-Tetrahydrofolate [cytosol]
   Genes: 100689407

35. Thiamine monophosphate transport in via anion antiport
   hydroxide ion [cytosol] + thiamine(1+) monophosphate(2-) [extracellular space] <-> hydroxide ion [extracellular space] + thiamine(1+) monophosphate(2-) [cytosol]
   Genes: 100763232 or 100757463

36. Thiamine triphosphate transport in via anion antiport
   3 hydroxide ion [extracellular space] + thiamine(1+) triphosphate(4-) [cytosol] -> 3 hydroxide ion [cytosol] + thiamine(1+) triphosphate(4-) [extracellular space]
   Genes: 100763232 or 100757463

37. chloride transport via hydroxide countertransport (2:1)
   2 Chloride [extracellular space] + hydroxide ion [cytosol] -> 2 Chloride [cytosol] + hydroxide ion [extracellular space]
   Genes: 100760402

38. glycine reversible transport via sodium and chloride symport (2:1:1)
   2 Sodium (1+) [extracellular space] + Chloride [extracellular space] + Glycine [extracellular space] <-> 2 Sodium (1+) [cytosol] + Chloride [cytosol] + Glycine [cytosol]
   Genes: 100774471

39. glycine reversible transport via sodium and chloride symport (3:1:1)
   3 Sodium (1+) [extracellular space] + Chloride [extracellular space] + Glycine [extracellular space] <-> 3 Sodium (1+) [cytosol] + Chloride [cytosol] + Glycine [cytosol]
   Genes: 100761450

40. bicarbonate transport (Cl-/HCO3- exchange)
   Bicarbonate [extracellular space] + Chloride [cytosol] <-> Bicarbonate [cytosol] + Chloride [extracellular space]
   Genes: 100762427 or 100752461 or 100755180 or 100767310

41. transport of L-OH-Proline by the apical IMINO amino acid transporters in kidney and intestine
   2 Sodium (1+) [extracellular space] + trans-4-hydroxy-L-proline [extracellular space] + Chloride [extracellular space] -> 2 Sodium (1+) [cytosol] + trans-4-hydroxy-L-proline [cytosol] + Chloride [cytosol]

42. exit of hydroxy-proline across the basolateral surface of enterocytes
   Sodium (1+) [extracellular space] + trans-4-hydroxy-L-proline [cytosol] + L-alanine [extracellular space] -> Sodium (1+) [cytosol] + trans-4-hydroxy-L-proline [extracellular space] + L-alanine [cytosol]
   Genes: 100689351

43. Transport of trans-4-hydroxy-L-proline
   trans-4-hydroxy-L-proline [extracellular space] <-> trans-4-hydroxy-L-proline [mitochondrion]

44. L-alanine/glutamine reversible exchange
   L-alanine [extracellular space] + L-glutamine [cytosol] <-> L-alanine [cytosol] + L-glutamine [extracellular space]
   Genes: 100689315 and 100769905

45. L-alanine/glycine reversible exchange
   L-alanine [extracellular space] + Glycine [cytosol] <-> L-alanine [cytosol] + Glycine [extracellular space]
   Genes: 100689315 and 100769905

46. L-alanine reversible transport via proton symport
   H+ [extracellular space] + L-alanine [extracellular space] <-> H+ [cytosol] + L-alanine [cytosol]
   Genes: 100765800 or 100766093

47. Alanine transport (Na, H coupled)
   H+ [cytosol] + 2 Sodium (1+) [extracellular space] + L-alanine [extracellular space] <-> H+ [extracellular space] + 2 Sodium (1+) [cytosol] + L-alanine [cytosol]
   Genes: 100767098 or 100754504

48. L-alanine/L-asparagine Na-dependent exchange (Asn-L in)
   Sodium (1+) [extracellular space] + L-alanine [cytosol] + L-asparagine [extracellular space] -> Sodium (1+) [cytosol] + L-alanine [extracellular space] + L-asparagine [cytosol]
   Genes: 100763902

49. L-alanine/L-asparagine Na-dependent exchange (Ala-L in)
   Sodium (1+) [extracellular space] + L-alanine [extracellular space] + L-asparagine [cytosol] -> Sodium (1+) [cytosol] + L-alanine [cytosol] + L-asparagine [extracellular space]
   Genes: 100763902

50. L-alanine/L-cysteine Na-dependent exchange (Cys-L in)
   Sodium (1+) [extracellular space] + L-alanine [cytosol] + L-cysteine [extracellular space] -> Sodium (1+) [cytosol] + L-alanine [extracellular space] + L-cysteine [cytosol]
   Genes: 100689351 or 100763902

51. transport of L-Alanine into the intestinal cells by ATB0 transporter
   2 Sodium (1+) [extracellular space] + L-alanine [extracellular space] + Chloride [extracellular space] -> 2 Sodium (1+) [cytosol] + L-alanine [cytosol] + Chloride [cytosol]
   Genes: 100751194

52. transport of L-Cystine into the cell in exchange for L-Alanine by b0,+AT transporter at the apical surfaces of the membranes of small intestine and renal cells.
   L-alanine [cytosol] + L-cystine [extracellular space] -> L-alanine [extracellular space] + L-cystine [cytosol]

53. L-alanine/L-cysteine Na-dependent exchange (Ala-L in)
   Sodium (1+) [extracellular space] + L-alanine [extracellular space] + L-cysteine [cytosol] -> Sodium (1+) [cytosol] + L-alanine [cytosol] + L-cysteine [extracellular space]
   Genes: 100689351 or 100763902

54. L-alanine/L-glutamine Na-dependent exchange (Gln-L in)
   Sodium (1+) [extracellular space] + L-alanine [cytosol] + L-glutamine [extracellular space] -> Sodium (1+) [cytosol] + L-alanine [extracellular space] + L-glutamine [cytosol]
   Genes: 100763902

55. L-alanine/L-glutamine Na-dependent exchange (Ala-L in)
   Sodium (1+) [extracellular space] + L-alanine [extracellular space] + L-glutamine [cytosol] -> Sodium (1+) [cytosol] + L-alanine [cytosol] + L-glutamine [extracellular space]
   Genes: 100763902

56. transport of L-Ornithine into the cell in exchange for L-Alanine by b0,+AT transporter at the apical surfaces of the membranes of small intestine and renal cells.
   L-alanine [cytosol] + Ornithine [extracellular space] -> L-alanine [extracellular space] + Ornithine [cytosol]
   Genes: 100765887 and 100759612

57. L-alanine/L-serine Na-dependent exchange (Ala-L in)
   Sodium (1+) [extracellular space] + L-alanine [extracellular space] + L-serine [cytosol] -> Sodium (1+) [cytosol] + L-alanine [cytosol] + L-serine [extracellular space]
   Genes: 100689351 or 100763902

58. L-alanine/L-serine Na-dependent exchange (Ser-L in)
   Sodium (1+) [extracellular space] + L-alanine [cytosol] + L-serine [extracellular space] -> Sodium (1+) [cytosol] + L-alanine [extracellular space] + L-serine [cytosol]
   Genes: 100689351 or 100763902

59. Alanine-Sodium symporter
   Sodium (1+) [extracellular space] + L-alanine [extracellular space] -> Sodium (1+) [cytosol] + L-alanine [cytosol]
   Genes: 100769511 or 100689188 or 100769795 or 100751194 or 100758864 or 100769158 or 100762871 or 100762288 or 100762550

60. L-alanine/L-threonine Na-dependent exchange (Thr-L in)
   Sodium (1+) [extracellular space] + L-alanine [cytosol] + L-threonine [extracellular space] -> Sodium (1+) [cytosol] + L-alanine [extracellular space] + L-threonine [cytosol]
   Genes: 100689351 or 100763902

61. L-alanine/L-threonine Na-dependent exchange (Ala-L in)
   Sodium (1+) [extracellular space] + L-alanine [extracellular space] + L-threonine [cytosol] -> Sodium (1+) [cytosol] + L-alanine [cytosol] + L-threonine [extracellular space]
   Genes: 100689351 or 100763902

62. HCO3/Na transporter, extracellular
   Sodium (1+) [extracellular space] + 3 Bicarbonate [extracellular space] <-> 3 Bicarbonate [cytosol] + Sodium (1+) [cytosol]
   Genes: 100763623

63. bilirubin beta-diglucuronide transport via bicarbonate countertransport
   Bicarbonate [cytosol] + bis(beta-glucosyluronate)bilirubin [extracellular space] <-> Bicarbonate [extracellular space] + bis(beta-glucosyluronate)bilirubin [cytosol]
   Genes: 100774298

64. bilirubin beta-diglucuronide transport MDR
   H2O [cytosol] + ATP(4-) [cytosol] + bis(beta-glucosyluronate)bilirubin [cytosol] -> H+ [cytosol] + ADP(3-) [cytosol] + phosphate [cytosol] + bis(beta-glucosyluronate)bilirubin [extracellular space]
   Genes: 100689220 or 100689208

65. bilirubin monoglucuronide transport via bicarbonate countertransport
   Bicarbonate [cytosol] + mono(glucosyluronic acid)bilirubin [extracellular space] <-> Bicarbonate [extracellular space] + mono(glucosyluronic acid)bilirubin [cytosol]
   Genes: 100774298

66. bilirubin monoglucuronide transport MDR
   H2O [cytosol] + ATP(4-) [cytosol] + mono(glucosyluronic acid)bilirubin [cytosol] -> H+ [cytosol] + ADP(3-) [cytosol] + phosphate [cytosol] + mono(glucosyluronic acid)bilirubin [extracellular space]
   Genes: 100689220 or 100689208

67. bilirubin transport via bicarbonate countertransport
   Bicarbonate [cytosol] + bilirubin(2-) [extracellular space] <-> Bicarbonate [extracellular space] + bilirubin(2-) [cytosol]
   Genes: 100774298

68. cholate transport via bicarbonate countertransport
   Bicarbonate [cytosol] + Cholate [extracellular space] <-> Bicarbonate [extracellular space] + Cholate [cytosol]
   Genes: 100771487 or 100774298 or 100771780

69. ABC bile acid transporter
   H2O [cytosol] + ATP(4-) [cytosol] + Cholate [cytosol] -> H+ [cytosol] + ADP(3-) [cytosol] + phosphate [cytosol] + Cholate [extracellular space]
   Genes: 100767558 or 100762480

70. cholate transport via sodium cotransport
   2 Sodium (1+) [extracellular space] + Cholate [extracellular space] -> 2 Sodium (1+) [cytosol] + Cholate [cytosol]
   Genes: 100756998 or 100689396 or 100770143 or 100753263 or 100760229

71. Transport of 5-oxoprolinate
   2 Sodium (1+) [extracellular space] + 5-oxoprolinate [extracellular space] <-> 2 Sodium (1+) [cytosol] + 5-oxoprolinate [cytosol]

72. 4-aminobutyrate reversible transport in via sodium symport (1:2)
   2 Sodium (1+) [extracellular space] + 4-Aminobutanoate, GABA [extracellular space] <-> 2 Sodium (1+) [cytosol] + 4-Aminobutanoate, GABA [cytosol]
   Genes: 100752749 or 100760370 or 100752493 or 100752445

73. 4-aminobutyrate reversible transport in via proton symport
   H+ [extracellular space] + 4-Aminobutanoate, GABA [extracellular space] <-> H+ [cytosol] + 4-Aminobutanoate, GABA [cytosol]
   Genes: 100765800 or 100766093

74. GABA secretion via secretory vesicle (ATP driven)
   H2O [cytosol] + ATP(4-) [cytosol] + 3 4-Aminobutanoate, GABA [cytosol] -> H+ [cytosol] + ADP(3-) [cytosol] + phosphate [cytosol] + 3 4-Aminobutanoate, GABA [extracellular space]
   Genes: 100760747

75. AKG transport via sodium symport
   3 Sodium (1+) [extracellular space] + 2-Oxoglutarate [extracellular space] <-> 2-Oxoglutarate [cytosol] + 3 Sodium (1+) [cytosol]
   Genes: 100750672

76. Transport of Kynurenic Acid
   2-Oxoglutarate [cytosol] + kynurenate [extracellular space] <-> 2-Oxoglutarate [extracellular space] + kynurenate [cytosol]
   Genes: 100755815 or 100756399

77. L-ascorbate transport via proton symport
   Sodium (1+) [extracellular space] + L-ascorbate [extracellular space] <-> Sodium (1+) [cytosol] + L-ascorbate [cytosol]

78. L-ascorbate transport via facilitated diffusion
   L-ascorbate [extracellular space] <-> L-ascorbate [cytosol]

79. L-ascorbate transport via proton symport (1:2 ascb/na ratio)
   2 Sodium (1+) [extracellular space] + L-ascorbate [extracellular space] <-> 2 Sodium (1+) [cytosol] + L-ascorbate [cytosol]
   Genes: 100757803 or 100761922 or 100762656

80. Asparagine transport (Na, H coupled)
   H+ [cytosol] + 2 Sodium (1+) [extracellular space] + L-asparagine [extracellular space] <-> H+ [extracellular space] + 2 Sodium (1+) [cytosol] + L-asparagine [cytosol]
   Genes: 100767098 or 100754504

81. transport of L-Asparagine into the cell and efflux of L-Phenylalanine out of the cell by LAT2 on the basolateral surfaces of kidney and intestine and Amino Acid-Polyamine-Organocation (APC) TCDB:2.A.3.8.1
   L-asparagine [extracellular space] + L-phenylalanine [cytosol] <-> L-asparagine [cytosol] + L-phenylalanine [extracellular space]
   Genes: 100770731 and 100689315

82. L-cysteine/L-asparagine Na-dependent exchange (Cys-L in)
   Sodium (1+) [extracellular space] + L-asparagine [cytosol] + L-cysteine [extracellular space] -> Sodium (1+) [cytosol] + L-asparagine [extracellular space] + L-cysteine [cytosol]
   Genes: 100763902

83. transport of L-Asparagine into the intestinal cells by ATB0 transporter
   2 Sodium (1+) [extracellular space] + Chloride [extracellular space] + L-asparagine [extracellular space] -> 2 Sodium (1+) [cytosol] + Chloride [cytosol] + L-asparagine [cytosol]
   Genes: 100751194

84. L-glutamine/L-asparagine Na-dependent exchange (Gln-L in)
   Sodium (1+) [extracellular space] + L-asparagine [cytosol] + L-glutamine [extracellular space] -> Sodium (1+) [cytosol] + L-asparagine [extracellular space] + L-glutamine [cytosol]
   Genes: 100763902

85. L-cysteine/L-asparagine Na-dependent exchange (Asn-L in)
   Sodium (1+) [extracellular space] + L-asparagine [extracellular space] + L-cysteine [cytosol] -> Sodium (1+) [cytosol] + L-asparagine [cytosol] + L-cysteine [extracellular space]
   Genes: 100763902

86. L-serine/L-asparagine Na-dependent exchange (Ser-L in)
   Sodium (1+) [extracellular space] + L-asparagine [cytosol] + L-serine [extracellular space] -> Sodium (1+) [cytosol] + L-asparagine [extracellular space] + L-serine [cytosol]
   Genes: 100763902

87. L-glutamine/L-asparagine Na-dependent exchange (Asn-L in)
   Sodium (1+) [extracellular space] + L-asparagine [extracellular space] + L-glutamine [cytosol] -> Sodium (1+) [cytosol] + L-asparagine [cytosol] + L-glutamine [extracellular space]
   Genes: 100763902

88. L-threonine/L-asparagine Na-dependent exchange (Thr-L in)
   Sodium (1+) [extracellular space] + L-asparagine [cytosol] + L-threonine [extracellular space] -> Sodium (1+) [cytosol] + L-asparagine [extracellular space] + L-threonine [cytosol]
   Genes: 100763902

89. L-serine/L-asparagine Na-dependent exchange (Asn-L in)
   Sodium (1+) [extracellular space] + L-asparagine [extracellular space] + L-serine [cytosol] -> Sodium (1+) [cytosol] + L-asparagine [cytosol] + L-serine [extracellular space]
   Genes: 100763902

90. biotin reversible transport via sodium symport
   Sodium (1+) [extracellular space] + Biotin [extracellular space] <-> Sodium (1+) [cytosol] + Biotin [cytosol]

91. Biotin reversible transport via proton symport
   H+ [extracellular space] + Biotin [extracellular space] <-> H+ [cytosol] + Biotin [cytosol]
   Genes: 100775004

92. calcium / sodium antiporter (1:3), reversible
   3 Sodium (1+) [extracellular space] + calcium(2+) [cytosol] <-> 3 Sodium (1+) [cytosol] + calcium(2+) [extracellular space]
   Genes: 100765404 or 100760799 or 100765653

93. Na+/Ca2+-K+ exchange
   4 Sodium (1+) [cytosol] + potassium [extracellular space] + calcium(2+) [extracellular space] <-> 4 Sodium (1+) [extracellular space] + potassium [cytosol] + calcium(2+) [cytosol]
   Genes: 100758236 or 100764911 or 100773154 or 100752949 or 100762640 or 107977131

94. Ca ATPase
   H2O [cytosol] + ATP(4-) [cytosol] + 2 calcium(2+) [cytosol] -> ADP(3-) [cytosol] + phosphate [cytosol] + H+ [extracellular space] + 2 calcium(2+) [extracellular space]
   Genes: 100759670 or 100764868 or 100764066 or 100753233

95. Na+/Ca2+-NH4+ exchange
   4 Sodium (1+) [cytosol] + Ammonium [extracellular space] + calcium(2+) [extracellular space] <-> Ammonium [cytosol] + 4 Sodium (1+) [extracellular space] + calcium(2+) [cytosol]
   Genes: 100773154 or 100758236

96. adenosine transport (Na/Adn cotransport)
   Sodium (1+) [extracellular space] + adenosine [extracellular space] -> Sodium (1+) [cytosol] + adenosine [cytosol]
   Genes: 100751684 or 100774101

97. adenosine facilated transport in cytosol
   adenosine [extracellular space] <-> adenosine [cytosol]
   Genes: 100761966 or 100754792

98. choline, sodium cotransport
   Sodium (1+) [extracellular space] + Choline [extracellular space] <-> Sodium (1+) [cytosol] + Choline [cytosol]
   Genes: 100764885

99. Choline uniport
   Choline [extracellular space] <-> Choline [cytosol]
   Genes: 100761164 or 100755796 or 100762019 or 100757777

100. citrate transport via sodium symport
   2 Sodium (1+) [extracellular space] + Citrate [extracellular space] <-> 2 Sodium (1+) [cytosol] + Citrate [cytosol]
   Genes: 100767335

101. citrate transport via sodium symport (1:3)
   3 Sodium (1+) [extracellular space] + Citrate [extracellular space] <-> 3 Sodium (1+) [cytosol] + Citrate [cytosol]
   Genes: 100767335 or 100750672

102. citrate transport via sodium symport
   4 Sodium (1+) [extracellular space] + Citrate [extracellular space] <-> 4 Sodium (1+) [cytosol] + Citrate [cytosol]
   Genes: 100754900

103. Creatine transport (sodium symport) (2:1)
   2 Sodium (1+) [extracellular space] + creatine [extracellular space] <-> 2 Sodium (1+) [cytosol] + creatine [cytosol]
   Genes: 100752334

104. transport of L-Cysteine into the cell coupled with co-transport with Sodium and counter transport with proton by SNAT5 transporter.
   H+ [cytosol] + Sodium (1+) [extracellular space] + L-cysteine [extracellular space] <-> H+ [extracellular space] + Sodium (1+) [cytosol] + L-cysteine [cytosol]

105. L-cysteine/L-glutamine reversible exchanger
   L-cysteine [extracellular space] + L-glutamine [cytosol] <-> L-cysteine [cytosol] + L-glutamine [extracellular space]
   Genes: 100689315 and 100769905

106. L-cysteine/glycine reversible exchanger
   L-cysteine [cytosol] + Glycine [extracellular space] <-> Glycine [cytosol] + L-cysteine [extracellular space]
   Genes: (100689315 and 100770731) or (100769905 and 100689315)

107. transport of L-Cysteine into the intestinal cells by ATB0 transporter
   2 Sodium (1+) [extracellular space] + Chloride [extracellular space] + L-cysteine [extracellular space] -> 2 Sodium (1+) [cytosol] + Chloride [cytosol] + L-cysteine [cytosol]

108. K+-Cl- cotransporter (NH4+)
   Chloride [extracellular space] + Ammonium [extracellular space] <-> Ammonium [cytosol] + Chloride [cytosol]
   Genes: 100751159 or 100764745 or 100771685 or 100768413

109. K+-Cl- cotransport
   Chloride [extracellular space] + potassium [extracellular space] <-> Chloride [cytosol] + potassium [cytosol]
   Genes: 100751159 or 100764745 or 100771685 or 100768413

110. bicarbonate transport (HCl/NaHCO3 exchange)
   H+ [cytosol] + Sodium (1+) [extracellular space] + Bicarbonate [extracellular space] + Chloride [cytosol] <-> H+ [extracellular space] + Bicarbonate [cytosol] + Sodium (1+) [cytosol] + Chloride [extracellular space]
   Genes: 100773077 or 100766143

111. transport of L-Arginine into the intestinal cells by ATB0 transporter
   2 Sodium (1+) [extracellular space] + Chloride [extracellular space] + L-argininium(1+) [extracellular space] -> 2 Sodium (1+) [cytosol] + Chloride [cytosol] + L-argininium(1+) [cytosol]
   Genes: 100751194

112. transport of Alanine by y+LAT1 or y+LAT2 with co-transporter of h in small intestine and kidney
   H+ [extracellular space] + L-alanine [extracellular space] + L-argininium(1+) [cytosol] -> H+ [cytosol] + L-alanine [cytosol] + L-argininium(1+) [extracellular space]
   Genes: (100689315 and 100760403) or (100689315 and 100768258)

113. Arginine/Lysine exchanger (Arg in)
   L-argininium(1+) [extracellular space] + L-lysinium(1+) [cytosol] -> L-argininium(1+) [cytosol] + L-lysinium(1+) [extracellular space]
   Genes: 100689315 and 100760403

114. L-arginine transport via diffusion
   L-argininium(1+) [extracellular space] <-> L-argininium(1+) [cytosol]
   Genes: 100689176 or 100772617 or 100771829

115. transport of Glutamine by y+LAT1 or y+LAT2 with co-transporter of h in small intestine and kidney
   H+ [extracellular space] + L-glutamine [extracellular space] + L-argininium(1+) [cytosol] -> H+ [cytosol] + L-glutamine [cytosol] + L-argininium(1+) [extracellular space]
   Genes: (100689315 and 100760403) or (100689315 and 100768258)

116. L-arginine transport in via sodium symport
   Sodium (1+) [extracellular space] + L-argininium(1+) [extracellular space] -> Sodium (1+) [cytosol] + L-argininium(1+) [cytosol]
   Genes: 100751194

117. Transport of L-Histidine by y+LAT1 or y+LAT2 transporters in small intestine and kidney
   Sodium (1+) [extracellular space] + L-argininium(1+) [cytosol] + L-histidine [extracellular space] -> Sodium (1+) [cytosol] + L-argininium(1+) [extracellular space] + L-histidine [cytosol]
   Genes: (100689315 and 100760403) or (100689315 and 100768258)

118. L-histidine transport via diffusion and Transport of L-Histidine by y+ transporter (HISCAT1)
   L-histidine [extracellular space] <-> L-histidine [cytosol]
   Genes: 100769795

119. Histidine transport (Na, H coupled) and Transport of L-Histidine into the cell coupled with co-transport with Sodium and counter transport with proton by SNAT5 transporter.
   H+ [cytosol] + 2 Sodium (1+) [extracellular space] + L-histidine [extracellular space] <-> H+ [extracellular space] + 2 Sodium (1+) [cytosol] + L-histidine [cytosol]
   Genes: 100767098 or 100754504

120. Dopamine reversible transport in via sodium symport (1:2)
   2 Sodium (1+) [extracellular space] + dopaminium(1+) [extracellular space] <-> 2 Sodium (1+) [cytosol] + dopaminium(1+) [cytosol]
   Genes: 100773003 or 100774258

121. Dopamine uniport
   dopaminium(1+) [extracellular space] <-> dopaminium(1+) [cytosol]
   Genes: 100761164

122. Dopamine secretion via secretory vesicle (ATP driven)
   2 H2O [cytosol] + 2 ATP(4-) [cytosol] + 3 dopaminium(1+) [cytosol] -> 2 H+ [cytosol] + 2 ADP(3-) [cytosol] + 2 phosphate [cytosol] + 3 dopaminium(1+) [extracellular space]
   Genes: 100755842 or 100774860

123. fatty acid electroneutral transport
   Sodium (1+) [cytosol] + Hexadecanoate (n-C16:0) [cytosol] <-> Sodium (1+) [extracellular space] + Hexadecanoate (n-C16:0) [extracellular space]
   Genes: 100752129 or 100765865 or 100774950 or 100754190 or 100765567 or 100774029

124. fatty acid transport via diffusion
   Hexadecanoate (n-C16:0) [extracellular space] <-> Hexadecanoate (n-C16:0) [cytosol]
   Genes: 100774950 or 100774029

125. uptake of Hexadecanoate by the enterocytes, EC 6.2.1.3
   ATP(4-) [cytosol] + CoA [cytosol] + Hexadecanoate (n-C16:0) [extracellular space] -> AMP(2-) [cytosol] + Diphosphate(3-) [cytosol] + Palmitoyl-CoA (n-C16:0CoA) [cytosol]
   Genes: 100765865

126. adenosine transport (1:2 Na/Adn cotransport)
   2 Sodium (1+) [extracellular space] + adenosine [extracellular space] -> 2 Sodium (1+) [cytosol] + adenosine [cytosol]
   Genes: 100758335

127. fatty acid electroneutral transport
   Sodium (1+) [cytosol] + octadecenoate (n-C18:1); cis-9-Octadecenoate [cytosol] <-> Sodium (1+) [extracellular space] + octadecenoate (n-C18:1); cis-9-Octadecenoate [extracellular space]
   Genes: 100774950 or 100765865

128. L-asparagine transport in via sodium symport
   Sodium (1+) [extracellular space] + L-asparagine [extracellular space] -> Sodium (1+) [cytosol] + L-asparagine [cytosol]
   Genes: 100769511 or 100689188 or 100769795 or 100751194 or 100758864 or 100769158 or 100762871 or 100762288

129. fatty acid electroneutral transport
   Sodium (1+) [cytosol] + octadecanoate (n-C18:0) [cytosol] <-> Sodium (1+) [extracellular space] + octadecanoate (n-C18:0) [extracellular space]
   Genes: 100774950 or 100765865

130. L-threonine/L-asparagine Na-dependent exchange (Asn-L in)
   Sodium (1+) [extracellular space] + L-asparagine [extracellular space] + L-threonine [cytosol] -> Sodium (1+) [cytosol] + L-asparagine [cytosol] + L-threonine [extracellular space]
   Genes: 100763902 or 100689351

131. fatty acid electroneutral transport
   Sodium (1+) [cytosol] + arachidate [cytosol] <-> Sodium (1+) [extracellular space] + arachidate [extracellular space]
   Genes: 100765567

132. Uptake of arachidate by the enterocytes
   ATP(4-) [cytosol] + CoA [cytosol] + arachidate [extracellular space] -> AMP(2-) [cytosol] + Diphosphate(3-) [cytosol] + arachidyl coenzyme A [cytosol]
   Genes: 100774950 or 100754190 or 100752129 or 100765865

133. fatty acid transport via diffusion
   arachidate [extracellular space] <-> arachidate [cytosol]

134. D-aspartate transport via Na, H symport and K antiport
   H+ [extracellular space] + 3 Sodium (1+) [extracellular space] + potassium [cytosol] + D-aspartate(1-) [extracellular space] -> H+ [cytosol] + 3 Sodium (1+) [cytosol] + potassium [extracellular space] + D-aspartate(1-) [cytosol]
   Genes: 100760895 or 100767052 or 100770833 or 100752285 or 100689464

135. D-aspartate transport, extracellular
   D-aspartate(1-) [cytosol] <-> D-aspartate(1-) [extracellular space]

136. H+/K+ gastric/non-gastric P-ATPase and ABC ATPase, EC 3.6.3.10, 3.6.3.12
   H2O [cytosol] + ATP(4-) [cytosol] + potassium [extracellular space] -> ADP(3-) [cytosol] + phosphate [cytosol] + H+ [extracellular space] + potassium [cytosol]
   Genes: (100767384 and 100750430) or (100750430 and 100765522)

137. L-aspartate transport via Na, H symport and K antiport
   H+ [extracellular space] + 3 Sodium (1+) [extracellular space] + potassium [cytosol] + L-aspartate(1-) [extracellular space] -> H+ [cytosol] + 3 Sodium (1+) [cytosol] + L-aspartate(1-) [cytosol] + potassium [extracellular space]
   Genes: 100760895 or 100752285 or 100689464 or 100770833 or 100767052

138. diffusion of aspartate into blood
   L-aspartate(1-) [cytosol] <-> L-aspartate(1-) [extracellular space]

139. aspartate intake by system ASCT-1 transporter
   Sodium (1+) [extracellular space] + L-proline [cytosol] + L-aspartate(1-) [extracellular space] -> Sodium (1+) [cytosol] + L-aspartate(1-) [cytosol] + L-proline [extracellular space]
   Genes: 100689351

140. fatty acid electroneutral transport
   Sodium (1+) [cytosol] + arachidonate [cytosol] <-> Sodium (1+) [extracellular space] + arachidonate [extracellular space]
   Genes: 100765567

141. fatty acid transport via diffusion
   arachidonate [extracellular space] <-> arachidonate [cytosol]
   Genes: 100765567

142. transport of beta alanine into the intestinal cells by beta transport system
   2 Sodium (1+) [extracellular space] + Chloride [extracellular space] + beta-alanine [extracellular space] -> 2 Sodium (1+) [cytosol] + Chloride [cytosol] + beta-alanine [cytosol]
   Genes: 100765478

Subsystem: Transport, extracellular